Methionine Metabolism in Synechocystis sp. PCC 6803
Subsystem of iSynCJ816 (SBRG/bigg_models_data), a genome-scale metabolic model of Synechocystis sp. PCC 6803. It holds 5 reactions and 3 genes.
The model file names no subsystems; reactions are grouped by the subsystem or pathway that their identifiers have in BiGG, VMH, KEGG or MetaCyc, so a group may be only a fragment of its pathway.

reaction | equation | compartment | EC | gene rule | PMID
AHCi: adenosylhomocysteinase | S-Adenosyl-L-homocysteine + H2O → Adenosine + L-Homocysteine | cytosol | 3.3.1.1 | sll1234 | -
METS: methionine synthase irreversible | 5-Methyltetrahydrofolate + L-Homocysteine → H+ + L-Methionine + Tetrahydrofolate | cytosol | 2.1.1.13 | slr0212 | -
METAT: methionine adenosyltransferase | ATP + H2O + L-Methionine → S-Adenosyl-L-methionine + Orthophosphate + Diphosphate | cytosol | 2.5.1.6 | sll0927 | -
HSERTA: homoserine O-trans-acetylase | Acetyl-CoA + L-Homoserine → O-Acetyl-L-homoserine + CoA | cytosol | 2.3.1.31 | - | -
CYSTL: cystathionine b-lyase | L-Cystathionine + H2O → L-Homocysteine + NH4+ + Pyruvate | cytosol | 4.4.1.8 | - | -